PJ (cumbof/muODE): L-tryptophan degradation V (side chain pathway)
Organism: an organism or community that the file does not name
30 reactions and 4 genes.

reaction | equation | compartment | EC | gene rule | PMID
rxn00506_c0: Acetaldehyde:NAD+ oxidoreductase | H2O + NAD + Acetaldehyde -> 2 H+ + NADH + Acetate | cytosol | 1.2.1.3 | CP102285_1_1276 | -
rxn00507_c0: Acetaldehyde:NADP+ oxidoreductase | H2O + NADP + Acetaldehyde -> 2 H+ + NADPH + Acetate | cytosol | 1.2.1.5 | CP102285_1_1276 | -
rxn00653_c0: 3-aminopropanal:NAD+ oxidoreductase | 2 H+ + NADH + beta-Alanine <-> H2O + NAD + 3-Aminopropanal | cytosol | 1.2.1.3 | CP102285_1_1276 | -
rxn00763_c0: Glycerol:NAD+ oxidoreductase | NAD + Glycerol <-> H+ + NADH + D-Glyceraldehyde | cytosol | 1.1.1.21 | CP102285_1_1551 or CP102285_1_1640 or CP102285_1_1700 | -
rxn01840_c0: Phenylacetaldehyde:NAD+ oxidoreductase | H2O + NAD + alpha-Tolualdehyde <-> H+ + NADH + PACT | cytosol | 1.2.1.39 | CP102285_1_1276 | -
rxn01841_c0: Aldehyde:NADP+ oxidoreductase | H2O + NADP + alpha-Tolualdehyde <-> H+ + NADPH + PACT | cytosol | 1.2.1.5 | CP102285_1_1276 | -
rxn01943_c0: 4-Hydroxyphenylacetaldehyde:NAD+ oxidoreductase | H2O + NAD + 4-Hydroxyphenylacetaldehyde <-> 2 H+ + NADH + 4-Hydroxyphenylacetate | cytosol | 1.2.1.29 | CP102285_1_1276 | -
rxn01944_c0: 4-Hydroxyphenylacetaldehyde:NADP+ oxidoreductase | H2O + NADP + 4-Hydroxyphenylacetaldehyde <-> 2 H+ + NADPH + 4-Hydroxyphenylacetate | cytosol | 1.2.1.5 | CP102285_1_1276 | -
rxn02364_c0: 3,4-Dihydroxyphenylacetaldehyde:NAD+ oxidoreductase | H2O + NAD + Protocatechuatealdehyde <-> 2 H+ + NADH + Homoprotocatechuate | cytosol | 1.2.1.29 | CP102285_1_1276 | -
rxn02365_c0: 3,4-Dihydroxyphenylacetaldehyde:NADP+ oxidoreductase | H2O + NADP + Protocatechuatealdehyde <-> 2 H+ + NADPH + Homoprotocatechuate | cytosol | 1.2.1.5 | CP102285_1_1276 | -
rxn03335_c0: 3,4-Dihydroxymandelaldehyde:NAD+ oxidoreductase | H2O + NAD + 3,4-Dihydroxymandelaldehyde <-> 2 H+ + NADH + Dihydroxymandelic acid | cytosol | 1.2.1.3 | CP102285_1_1276 | -
rxn03336_c0: 3,4-Dihydroxymandelaldehyde:NADP+ oxidoreductase | H2O + NADP + 3,4-Dihydroxymandelaldehyde <-> 2 H+ + NADPH + Dihydroxymandelic acid | cytosol | 1.2.1.5 | CP102285_1_1276 | -
rxn03340_c0: 3-Methoxy-4-hydroxyphenylacetaldehyde:NAD+ oxidoreductase | H2O + NAD + 3-Methoxy-4-hydroxyphenylacetaldehyde <-> 2 H+ + NADH + Homovanillate | cytosol | 1.2.1.5 | CP102285_1_1276 | -
rxn03341_c0: 3-Methoxy-4-hydroxyphenylacetaldehyde:NADP+ oxidoreductase | H2O + NADP + 3-Methoxy-4-hydroxyphenylacetaldehyde <-> 2 H+ + NADPH + Homovanillate | cytosol | 1.2.1.5 | CP102285_1_1276 | -
rxn03343_c0: 3-Methoxy-4-hydroxyphenylglycolaldehyde:NAD+ oxidoreductase | H2O + NAD + 3-Methoxy-4-hydroxyphenylglycolaldehyde <-> 2 H+ + NADH + Vanillylmandelic acid | cytosol | 1.2.1.3 | CP102285_1_1276 | -
rxn03344_c0: 3-Methoxy-4-hydroxyphenylglycolaldehyde:NADP+ oxidoreductase | H2O + NADP + 3-Methoxy-4-hydroxyphenylglycolaldehyde <-> 2 H+ + NADPH + Vanillylmandelic acid | cytosol | 1.2.1.5 | CP102285_1_1276 | -
rxn03400_c0: 3-Methylimidazole acetaldehyde:NAD+ oxidoreductase | H2O + NAD + Methylimidazoleacetaldehyde <-> 2 H+ + NADH + Methylimidazoleacetate | cytosol | 1.2.1.5 | CP102285_1_1276 | -
rxn04907_c0: Chloral:NAD(P)+ oxidoreductase | NAD + Chloral hydrate -> 2 H+ + NADH + Trichloroacetate | cytosol | 1.2.1.5 | CP102285_1_1276 | -
rxn08111_c0: aldehyde dehydrogenase [NAD(P)+] | H2O + NAD + Butanal -> 2 H+ + NADH + Butyrate | cytosol | 1.2.1.5 | CP102285_1_1276 | -
rxn09882_c0: aldehyde dehydrogenase (indole-3-acetaldehyde, NADP), mitochondrial | H2O + NADP + Indoleacetaldehyde <-> 2 H+ + NADPH + Indoleacetate | cytosol | 1.2.1.5 | CP102285_1_1276 | -
rxn09956_c0: aldehyde dehydrogenase [NAD(P)+] | H2O + NAD + Decanal <-> 2 H+ + NADH + Decanoate | cytosol | 1.2.1.5 | CP102285_1_1276 | -
rxn09958_c0: aldehyde dehydrogenase [NAD(P)+] | H2O + NAD + Dodecanal <-> 2 H+ + NADH + ddca | cytosol | 1.2.1.5 | CP102285_1_1276 | -
rxn09960_c0: aldehyde dehydrogenase [NAD(P)+] | H2O + NAD + tetradecanal <-> 2 H+ + NADH + Myristic acid | cytosol | 1.2.1.5 | CP102285_1_1276 | -
rxn09972_c0: aldehyde dehydrogenase [NAD(P)+] | H2O + NAD + pentanal <-> 2 H+ + NADH + Valerate | cytosol | 1.2.1.5 | CP102285_1_1276 | -
rxn09973_c0: aldehyde dehydrogenase [NAD(P)+] | H2O + NAD + hexanal <-> 2 H+ + NADH + Hexanoate | cytosol | 1.2.1.5 | CP102285_1_1276 | -
rxn09974_c0: aldehyde dehydrogenase [NAD(P)+] | H2O + NAD + Heptanal <-> 2 H+ + NADH + HPA | cytosol | 1.2.1.5 | CP102285_1_1276 | -
rxn09977_c0: aldehyde dehydrogenase [NAD(P)+] | H2O + NAD + nonanal <-> 2 H+ + NADH + Nonanoate | cytosol | 1.2.1.5 | CP102285_1_1276 | -
rxn11810_c0: carboxyphosphamide:NAD+ oxidoreductase | H2O + NAD + Aldophosphamide <-> 2 H+ + NADH + Carboxyphosphamide | cytosol | 1.2.1.5 | CP102285_1_1276 | -
rxn11811_c0: carboxyphosphamide:NADP+ oxidoreductase | H2O + NADP + Aldophosphamide <-> 2 H+ + NADPH + Carboxyphosphamide | cytosol | 1.2.1.5 | CP102285_1_1276 | -
rxn11835_c0: 3-carbamoyl-2-phenylpropionaldehyde:NAD+ oxidoreductase | H2O + NAD + 3-Carbamoyl-2-phenylpropionaldehyde <-> 2 H+ + NADH + 3-Carbamoyl-2-phenylpropionic acid | cytosol | 1.2.1.5 | CP102285_1_1276 | -